Organism: Homo sapiens
Category: Metabolite Pathway / Metabolic

Summary
A triglyceride (TG, triacylglycerol, TAG, or triacylglyceride) is an ester derived from glycerol and three fatty acids. Triglycerides are the main constituents of body fat in humans and other animals, as well as vegetable fat. They are also present in the blood to enable the bidirectional transference of adipose fat and blood glucose from the liver, and are a major component of human skin oils. (Wikipedia) De novo biosynthesis of triglycerides is also known as the phosphatidic acid pathway, and it is mainly associated with the liver and adipose tissue. All membrane-localized enzymes are coloured dark green in the image. First, dihydroxyacetone phosphate (or glycerone phosphate) from glycolysis is used by the cytosolic enzyme glycerol-3-phosphate dehydrogenase [NAD(+)] to synthesize sn-glycerol 3-phosphate. Second, the mitochondrial outer membrane enzyme glycerol-3-phosphate acyltransferase esterifies an acyl-group to the sn-1 position of sn-glycerol 3-phosphate to form 1-acyl-sn-glycerol 3-phosphate (lysophosphatidic acid or LPA). The next three steps are localized to the endoplasmic reticulum membrane. The enzyme 1-acyl-sn-glycerol-3-phosphate acyltransferase converts LPA into phosphatidic acid (1,2-diacyl-sn-glycerol 3-phosphate) by esterifying an acyl-group to the sn-2 position of the glycerol backbone. Next, magnesium-dependent phosphatidate phosphatase catalyzes the conversion of phosphatidic acid into diacylglycerol. Last, the enzyme diacylglycerol O-acyltransferase synthesizes triacylglycerol from diacylglycerol and a fatty acyl-CoA.

Reactions
1. NADH + Dihydroxyacetone phosphate + Hydrogen Ion => NAD + Glycerol 3-phosphate; catalyst: Glycerol-3-phosphate dehydrogenase [NAD(+)], cytoplasmic (GPD1)
2. gamma-Linolenoyl-CoA + Glycerol 3-phosphate => Coenzyme A + LPA(18:3(6Z,9Z,12Z)/0:0); catalyst: Glycerol-3-phosphate acyltransferase 1, mitochondrial (GPAM)
3. Palmityl-CoA + LPA(18:3(6Z,9Z,12Z)/0:0) => Coenzyme A + PA(18:3(6Z,9Z,12Z)/16:0); catalyst: 1-acyl-sn-glycerol-3-phosphate acyltransferase alpha (AGPAT1)
4. Water + PA(18:3(6Z,9Z,12Z)/16:0) => DG(18:3(6Z,9Z,12Z)/16:0/0:0) + Phosphate; catalyst: Phosphatidate phosphatase LPIN1 (LPIN1)
5. Clupanodonoyl-CoA + DG(18:3(6Z,9Z,12Z)/16:0/0:0) => Coenzyme A + TG(18:3(6Z,9Z,12Z)/16:0/22:5(7Z,10Z,13Z,16Z,19Z)); catalyst: Diacylglycerol O-acyltransferase 1 (DGAT1)

Linked pathways
Glycolysis via Dihydroxyacetone phosphate

Proteins
Glycerol-3-phosphate acyltransferase 1, mitochondrial (GPAM, Q9HCL2); Glycerol-3-phosphate dehydrogenase [NAD(+)], cytoplasmic (GPD1, P21695); 1-acyl-sn-glycerol-3-phosphate acyltransferase alpha (AGPAT1, Q99943); Diacylglycerol O-acyltransferase 1 (DGAT1, O75907); Phosphatidate phosphatase LPIN1 (LPIN1, Q14693)

Metabolites
Clupanodonoyl-CoA; Coenzyme A; DG(18:3(6Z,9Z,12Z)/16:0/0:0); Dihydroxyacetone phosphate; Glycerol 3-phosphate; Hydrogen Ion; LPA(18:3(6Z,9Z,12Z)/0:0); NAD; NADH; PA(18:3(6Z,9Z,12Z)/16:0); Palmityl-CoA; Phosphate; TG(18:3(6Z,9Z,12Z)/16:0/22:5(7Z,10Z,13Z,16Z,19Z)); Water; gamma-Linolenoyl-CoA

References
PMID 18238778, PMID 21873652, PMID 16214399, PMID 8944226, PMID 24549054, PMID 7772607, PMID 14702039, PMID 17974005

Pathway: De Novo Triacylglycerol Biosynthesis TG(18:3(6Z,9Z,12Z)/16:0/22:5(7Z,10Z,13Z,16Z,19Z)) (SMP0024455, PW025330)